Pathway: Thiamine metabolism - Porphyrobacter sp. ULC335
KEGG pathway poru00730
Organism: Porphyrobacter sp. ULC335 (Prokaryotes > Bacteria > Alphaproteobacteria > Porphyrobacter)
Derived from the reference map by orthology, which does not show that the pathway is active here.
Only part of this genome's gene assignments is listed here.
Class: Metabolism > Metabolism of cofactors and vitamins

Reactions:
Thiamin monophosphate => Thiamin diphosphate. ATP + Thiamin monophosphate <=> ADP + Thiamin diphosphate (R00617, EC 2.7.4.16). Catalysed by thiamine-monophosphate kinase: thiL (KVF90_08825).
